Glutathione metabolism in Campylobacter jejuni subsp. jejuni 81116
Subsystem of 407148.6 (emmamglass/PATHGENN), a genome-scale metabolic model of Campylobacter jejuni subsp. jejuni 81116. It holds 9 reactions and 6 genes.
The model file names no subsystems; reactions are grouped by the subsystem or pathway that their identifiers have in BiGG, VMH, KEGG or MetaCyc, so a group may be only a fragment of its pathway.
Identifiers like cju:C8J_0033 are KEGG genes, often of other species, which seem to stand in for this genome's matching genes.

1. (5-Glutamyl)-peptide:amino-acid 5-glutamyltransferase, EC 2.3.2.2
   R-S-Glutathione + H2O ⇌ R-S-Cysteinylglycine + L-Glutamate  (cytosol)
   Genes: cju:C8J_0033

2. Glutathione Gamma-Glutamylaminopeptidase, EC 2.3.2.2, 3.4.19.13
   H2O + GSH ⇌ L-Glutamate + Cys-Gly  (cytosol)
   Genes: cju:C8J_0033

3. 5-OXOPROLINASE-(ATP-HYDROLYSING)-RXN, EC 3.5.2.9
   5-Oxoproline + 2 H2O + ATP ⇌ ADP + Phosphate + L-Glutamate + H+  (cytosol)
   Genes: pls:VT03_29825

4. Glutathione:L-Amino-Acid 5-Glutamyltransferase, EC 2.3.2.2
   L-Amino acid + GSH ⇌ (5-L-Glutamyl)-L-amino acid + Cys-Gly  (cytosol)
   Genes: cju:C8J_0033

5. L-cysteinylglycine dipeptidase, EC 3.4.11.1, 3.4.11.2, 3.4.11.23
   H2O + Cys-Gly ⇌ Glycine + L-Cysteine  (cytosol)
   Genes: cju:C8J_0866 or cju:C8J_0919

6. Cytosol Aminopeptidase, EC 3.4.11.1, 3.4.11.2, 3.4.11.23
   H2O + R-S-Cysteinylglycine ⇌ R-S-Alanine + Glycine  (cytosol)
   Genes: cju:C8J_0866 or cju:C8J_0919

7. Isocitrate Dehydrogenase (Nadp+), EC 1.1.1.42
   NADP + Isocitrate → NADPH + CO2 + 2-Oxoglutarate  (cytosol)
   Genes: cju:C8J_0492

8. gamma-L-Glutamyl-L-cysteinyl-glycine:spermidine ligase (ADP-forming), EC 6.3.1.8, 6.3.1.9
   Spermidine + ATP + GSH → Glutathionylspermidine + ADP + Phosphate + H+  (cytosol)
   Genes: hpit:NCTC13334_00926

9. gamma-L-Glutamyl-L-cysteinyl-glycine:spermidine amidase, EC 3.5.1.-, 3.5.1.78
   H2O + Glutathionylspermidine ⇌ GSH + Spermidine  (cytosol)
   Genes: hpit:NCTC13334_00926

Genes: hpit:NCTC13334_00926, cju:C8J_0033, pls:VT03_29825, cju:C8J_0866, cju:C8J_0919, cju:C8J_0492